Methane metabolism in Gardnerella vaginalis
Subsystem of 2702.166 (emmamglass/bacterialvaginosis_interactions), a genome-scale metabolic model of Gardnerella vaginalis. It holds 3 reactions and 3 genes.
The model file names no subsystems; reactions are grouped by the subsystem or pathway that their identifiers have in BiGG, VMH, KEGG or MetaCyc, so a group may be only a fragment of its pathway.
The model names genes by KEGG entries, such as emt:CPZ25_004365. These are probably homologs, not this organism's own genes.

- H4MPT + L-Serine ⇌ 5,10-Methylenetetrahydromethanopterin + H2O + Glycine in the cytosol. 5,10-methylenetetrahydromethanopterin:glycine hydroxymethyltransferase (EC 2.1.2.-, 2.1.2.1), encoded by emt:CPZ25_004365.
- Glycerone-phosphate + Glyceraldehyde3-phosphate ⇌ D-fructose-1,6-bisphosphate in the cytosol. Fructose-Bisphosphate Aldolase, Putative (EC 4.1.2.13), encoded by gvg:HMPREF0421_20056.
- CO2 + 3 H+ + Reducedferredoxin ⇌ CO + H2O + Oxidizedferredoxin in the cytosol. carbon-monoxide,water:ferredoxin oxidoreductase (EC 1.2.7.4), encoded by cthm:CFE_0172.

Genes: emt:CPZ25_004365, gvg:HMPREF0421_20056, cthm:CFE_0172